Transport [c, ce] in Saccharomyces cerevisiae S288C
Subsystem of Model Exported from COBRA Toolbox (hongzhonglu/yeast_GEM_multi_omics_analysis), a genome-scale metabolic model of Saccharomyces cerevisiae S288C. It holds 30 reactions and 5 genes.

1. (1->3)-beta-D-glucan transport (r_1543)
   (1->3)-beta-D-glucan (s_0001) <-> (1->3)-beta-D-glucan (s_0002)  (cytoplasm)

2. choline transport (r_1684)
   choline (s_0511) <-> choline (s_0512)  (cytoplasm)
   Genes: HNM1 or PNS1

3. ATP transport, cytoplasm-cell envelope (r_3601)
   ATP (s_0434) <-> ATP (s_2856)  (cytoplasm)

4. ADP transport, cytoplasm-cell envelope (r_3602)
   ADP (s_0394) <-> ADP (s_3324)  (cytoplasm)

5. H+ transport, cytoplasm-cell envelope (r_3603)
   H+ (s_0794) <-> H+ (s_0793)  (cytoplasm)

6. phosphate transport, cytoplasm-cell envelope (r_3605)
   phosphate (s_1322) <-> phosphate (s_3536)  (cytoplasm)
   Genes: PHO87 or PHO90 or PHO84

7. palmitate transport, cell envelope-cytoplasm (r_3608)
   palmitate (s_3463) <-> palmitate (s_1286)  (cytoplasm)

8. palmitoleate transport, cell envelope-cytoplasm (r_3609)
   palmitoleate (s_3451) <-> palmitoleate (s_1293)  (cytoplasm)

9. stearate transport, cell envelope-cytoplasm (r_3610)
   stearate (s_3464) <-> stearate (s_1449)  (cytoplasm)

10. oleate transport, cell envelope-cytoplasm (r_3611)
   oleate (s_3459) <-> oleate (s_1260)  (cytoplasm)

11. icosanoyl-CoA transport, cell envelope-cytoplasm (r_3612)
   icosanoyl-CoA (s_2861) <-> icosanoyl-CoA (s_2878)  (cytoplasm)

12. docosanoyl-CoA transport, cell envelope-cytoplasm (r_3613)
   docosanoyl-CoA (s_2863) <-> docosanoyl-CoA (s_2880)  (cytoplasm)

13. tetracosanoyl-CoA transport, cell envelope-cytoplasm (r_3614)
   tetracosanoyl-CoA (s_2865) <-> tetracosanoyl-CoA (s_1479)  (cytoplasm)

14. hexacosanoyl-CoA transport, cell envelope-cytoplasm (r_3615)
   hexacosanoyl-CoA (s_2867) <-> hexacosanoyl-CoA (s_0816)  (cytoplasm)

15. 1-phosphatidyl-1D-myo-inositol 4,5-bisphosphate (1-16:0, 2-16:1) transport, cell envelope-cytoplasm (r_3616)
   1-phosphatidyl-1D-myo-inositol 4,5-bisphosphate (1-16:0, 2-16:1) (s_3408) <-> 1-phosphatidyl-1D-myo-inositol 4,5-bisphosphate (1-16:0, 2-16:1) (s_3496)  (cytoplasm)

16. 1-phosphatidyl-1D-myo-inositol 4,5-bisphosphate (1-16:1, 2-16:1) transport, cell envelope-cytoplasm (r_3617)
   1-phosphatidyl-1D-myo-inositol 4,5-bisphosphate (1-16:1, 2-16:1) (s_3409) <-> 1-phosphatidyl-1D-myo-inositol 4,5-bisphosphate (1-16:1, 2-16:1) (s_3499)  (cytoplasm)

17. 1-phosphatidyl-1D-myo-inositol 4,5-bisphosphate (1-18:0, 2-16:1) transport, cell envelope-cytoplasm (r_3618)
   1-phosphatidyl-1D-myo-inositol 4,5-bisphosphate (1-18:0, 2-16:1) (s_3410) <-> 1-phosphatidyl-1D-myo-inositol 4,5-bisphosphate (1-18:0, 2-16:1) (s_3501)  (cytoplasm)

18. 1-phosphatidyl-1D-myo-inositol 4,5-bisphosphate (1-18:1, 2-16:1) transport, cell envelope-cytoplasm (r_3619)
   1-phosphatidyl-1D-myo-inositol 4,5-bisphosphate (1-18:1, 2-16:1) (s_3411) <-> 1-phosphatidyl-1D-myo-inositol 4,5-bisphosphate (1-18:1, 2-16:1) (s_3503)  (cytoplasm)

19. 1-phosphatidyl-1D-myo-inositol 4,5-bisphosphate (1-16:0, 2-18:1) transport, cell envelope-cytoplasm (r_3620)
   1-phosphatidyl-1D-myo-inositol 4,5-bisphosphate (1-16:0, 2-18:1) (s_3412) <-> 1-phosphatidyl-1D-myo-inositol 4,5-bisphosphate (1-16:0, 2-18:1) (s_3505)  (cytoplasm)

20. 1-phosphatidyl-1D-myo-inositol 4,5-bisphosphate (1-16:1, 2-18:1) transport, cell envelope-cytoplasm (r_3621)
   1-phosphatidyl-1D-myo-inositol 4,5-bisphosphate (1-16:1, 2-18:1) (s_3413) <-> 1-phosphatidyl-1D-myo-inositol 4,5-bisphosphate (1-16:1, 2-18:1) (s_3507)  (cytoplasm)

21. 1-phosphatidyl-1D-myo-inositol 4,5-bisphosphate (1-18:0, 2-18:1) transport, cell envelope-cytoplasm (r_3622)
   1-phosphatidyl-1D-myo-inositol 4,5-bisphosphate (1-18:0, 2-18:1) (s_3414) <-> 1-phosphatidyl-1D-myo-inositol 4,5-bisphosphate (1-18:0, 2-18:1) (s_3509)  (cytoplasm)

22. 1-phosphatidyl-1D-myo-inositol 4,5-bisphosphate (1-18:1, 2-18:1) transport, cell envelope-cytoplasm (r_3623)
   1-phosphatidyl-1D-myo-inositol 4,5-bisphosphate (1-18:1, 2-18:1) (s_3415) <-> 1-phosphatidyl-1D-myo-inositol 4,5-bisphosphate (1-18:1, 2-18:1) (s_3511)  (cytoplasm)

23. 1-phosphatidyl-1D-myo-inositol 4-phosphate (1-16:0, 2-16:1) transport, cell envelope-cytoplasm (r_3624)
   1-phosphatidyl-1D-myo-inositol 4-phosphate (1-16:0, 2-16:1) (s_3325) <-> 1-phosphatidyl-1D-myo-inositol 4-phosphate (1-16:0, 2-16:1) (s_3576)  (cytoplasm)

24. 1-phosphatidyl-1D-myo-inositol 4-phosphate (1-16:1, 2-16:1) transport, cell envelope-cytoplasm (r_3625)
   1-phosphatidyl-1D-myo-inositol 4-phosphate (1-16:1, 2-16:1) (s_3327) <-> 1-phosphatidyl-1D-myo-inositol 4-phosphate (1-16:1, 2-16:1) (s_3577)  (cytoplasm)

25. 1-phosphatidyl-1D-myo-inositol 4-phosphate (1-18:0, 2-16:1) transport, cell envelope-cytoplasm (r_3626)
   1-phosphatidyl-1D-myo-inositol 4-phosphate (1-18:0, 2-16:1) (s_3329) <-> 1-phosphatidyl-1D-myo-inositol 4-phosphate (1-18:0, 2-16:1) (s_3578)  (cytoplasm)

26. 1-phosphatidyl-1D-myo-inositol 4-phosphate (1-18:1, 2-16:1) transport, cell envelope-cytoplasm (r_3627)
   1-phosphatidyl-1D-myo-inositol 4-phosphate (1-18:1, 2-16:1) (s_3331) <-> 1-phosphatidyl-1D-myo-inositol 4-phosphate (1-18:1, 2-16:1) (s_3579)  (cytoplasm)

27. 1-phosphatidyl-1D-myo-inositol 4-phosphate (1-16:0, 2-18:1) transport, cell envelope-cytoplasm (r_3628)
   1-phosphatidyl-1D-myo-inositol 4-phosphate (1-16:0, 2-18:1) (s_3333) <-> 1-phosphatidyl-1D-myo-inositol 4-phosphate (1-16:0, 2-18:1) (s_3580)  (cytoplasm)

28. 1-phosphatidyl-1D-myo-inositol 4-phosphate (1-16:1, 2-18:1) transport, cell envelope-cytoplasm (r_3629)
   1-phosphatidyl-1D-myo-inositol 4-phosphate (1-16:1, 2-18:1) (s_3335) <-> 1-phosphatidyl-1D-myo-inositol 4-phosphate (1-16:1, 2-18:1) (s_3581)  (cytoplasm)

29. 1-phosphatidyl-1D-myo-inositol 4-phosphate (1-18:0, 2-18:1) transport, cell envelope-cytoplasm (r_3630)
   1-phosphatidyl-1D-myo-inositol 4-phosphate (1-18:0, 2-18:1) (s_3337) <-> 1-phosphatidyl-1D-myo-inositol 4-phosphate (1-18:0, 2-18:1) (s_3582)  (cytoplasm)

30. 1-phosphatidyl-1D-myo-inositol 4-phosphate (1-18:1, 2-18:1) transport, cell envelope-cytoplasm (r_3631)
   1-phosphatidyl-1D-myo-inositol 4-phosphate (1-18:1, 2-18:1) (s_3339) <-> 1-phosphatidyl-1D-myo-inositol 4-phosphate (1-18:1, 2-18:1) (s_3583)  (cytoplasm)